# Cardiolipin Biosynthesis CL(i-13:0/18:2(9Z,11Z)/i-22:0/a-21:0) (SMP0055230, PW056138)

Organism: Homo sapiens
Category: Disease

## Description
Cardiolipin (CL) is an important component of the inner mitochondrial membrane where it constitutes about 20% of the total lipid composition. It is essential for the optimal function of numerous enzymes that are involved in mitochondrial energy metabolism. (Wikipedia) Cardiolipin biosynthesis occurs mainly in the mitochondria, but there also exists an alternative synthesis route for CDP-diacylglycerol that takes place in the endoplasmic reticulum. This second route may supplement this pathway. All membrane-localized enzymes are coloured dark green in the image. First, dihydroxyacetone phosphate (or glycerone phosphate) from glycolysis is used by the cytosolic enzyme glycerol-3-phosphate dehydrogenase [NAD(+)] to synthesize sn-glycerol 3-phosphate. Second, the mitochondrial outer membrane enzyme glycerol-3-phosphate acyltransferase esterifies an acyl-group to the sn-1 position of sn-glycerol 3-phosphate to form 1-acyl-sn-glycerol 3-phosphate (lysophosphatidic acid or LPA). Third, the enzyme 1-acyl-sn-glycerol-3-phosphate acyltransferase converts LPA into phosphatidic acid (PA or 1,2-diacyl-sn-glycerol 3-phosphate) by esterifying an acyl-group to the sn-2 position of the glycerol backbone. PA is then transferred to the inner mitochondrial membrane to continue cardiolipin synthesis. Fourth, magnesium-dependent phosphatidate cytidylyltransferase catalyzes the conversion of PA into CDP-diacylglycerol. Fifth, CDP-diacylglycerol--glycerol-3-phosphate 3-phosphatidyltransferase synthesizes phosphatidylglycerophosphate (PGP). Sixth, phosphatidylglycerophosphatase and protein-tyrosine phosphatase dephosphorylates PGP to form phosphatidylglycerol (PG). Last, cardiolipin synthase catalyzes the synthesis of cardiolipin by transferring a phosphatidyl group from a second CDP-diacylglycerol to PG. It requires a divalent metal cation cofactor. Newly synthesized cardiolipins undergo remodeling, a process carried out by the enzyme tafazzin. A mutated tafazzin gene disrupts this post-synthetic remodeling and causes Barth syndrome (BTHS), an X-linked human disease (PMID: 16973164). BTHS patients seem to lack acyl specificity and consequently, many potential cardiolipin species can exist (PMID: 16226238).

## Proteins
Phosphatidate cytidylyltransferase 2 (CDS2, O95674); Cardiolipin synthase (CRLS1, Q9UJA2); CDP-diacylglycerol--glycerol-3-phosphate 3-phosphatidyltransferase, mitochondrial (PGS1, Q32NB8); Glycerol-3-phosphate acyltransferase 1, mitochondrial (GPAM, Q9HCL2); Glycerol-3-phosphate dehydrogenase [NAD(+)], cytoplasmic (GPD1, P21695); Phosphatidylglycerophosphatase and protein-tyrosine phosphatase 1 (PTPMT1, Q8WUK0); 1-acyl-sn-glycerol-3-phosphate acyltransferase epsilon (AGPAT5, Q9NUQ2)

## Metabolites
(9Z,11Z)-Octadecadienoyl-CoA; CDP-DG(i-13:0/18:2(9Z,11Z)); CDP-DG(i-22:0/a-21:0); CL(i-13:0/18:2(9Z,11Z)/i-22:0/a-21:0); Coenzyme A; Cytidine monophosphate; Cytidine triphosphate; Dihydroxyacetone phosphate; Glycerol 3-phosphate; Hydrogen Ion; Isotridecanoyl-CoA; LPA(i-13:0/0:0); NAD; NADH; PA(i-13:0/18:2(9Z,11Z)); PG(i-13:0/18:2(9Z,11Z)); PGP(i-13:0/18:2(9Z,11Z)); Phosphate; Pyrophosphate; Water

## Steps
1. NADH + Dihydroxyacetone phosphate + Hydrogen Ion => NAD + Glycerol 3-phosphate; catalyst: Glycerol-3-phosphate dehydrogenase [NAD(+)], cytoplasmic (GPD1)
2. Isotridecanoyl-CoA + Glycerol 3-phosphate => Coenzyme A + LPA(i-13:0/0:0); catalyst: Glycerol-3-phosphate acyltransferase 1, mitochondrial (GPAM)
3. LPA(i-13:0/0:0) + (9Z,11Z)-Octadecadienoyl-CoA => PA(i-13:0/18:2(9Z,11Z)) + Coenzyme A; catalyst: 1-acyl-sn-glycerol-3-phosphate acyltransferase epsilon (AGPAT5)
4. PA(i-13:0/18:2(9Z,11Z)) + Cytidine triphosphate => CDP-DG(i-13:0/18:2(9Z,11Z)) + Pyrophosphate; catalyst: Phosphatidate cytidylyltransferase 2 (CDS2); EC 2.7.7.41
5. CDP-DG(i-13:0/18:2(9Z,11Z)) + Glycerol 3-phosphate => Cytidine monophosphate + PGP(i-13:0/18:2(9Z,11Z)); catalyst: CDP-diacylglycerol--glycerol-3-phosphate 3-phosphatidyltransferase, mitochondrial (PGS1); EC 2.7.8.5
6. Water + PGP(i-13:0/18:2(9Z,11Z)) => PG(i-13:0/18:2(9Z,11Z)) + Phosphate; catalyst: Phosphatidylglycerophosphatase and protein-tyrosine phosphatase 1 (PTPMT1)
7. PG(i-13:0/18:2(9Z,11Z)) + CDP-DG(i-22:0/a-21:0) => Cytidine monophosphate + CL(i-13:0/18:2(9Z,11Z)/i-22:0/a-21:0); catalyst: Cardiolipin synthase (CRLS1)

## Linked pathways
Glycolysis via Dihydroxyacetone phosphate

## References
PMID 16678169, PMID 21173190, PMID 22409430, PMID 18238778, PMID 16460752, PMID 24549054, PMID 7772607, PMID 14702039, PMID 17974005